One subsystem of SRR9206183.asm1 (Gibbons-Lab/2021_microbiome_course_data), a genome-scale metabolic model of an organism or community that the file does not name: 138 reactions and 92 genes.
The model file names no subsystems; reactions are grouped by the subsystem or pathway that their identifiers have in BiGG, VMH, KEGG or MetaCyc, so a group may be only a fragment of its pathway.

1. 2 Phosphoglycolate transport inout via proton symport
   2-Phosphoglycolate [extracellular space] + H+ [extracellular space] <=> 2-Phosphoglycolate [cytosol] + H+ [cytosol]

2. 3  AMP transport inout via proton symport
   3 AMP [extracellular space] + H+ [extracellular space] => 3 AMP [cytosol] + H+ [cytosol]

3. 3  CMP transport in via proton symport
   3 CMP [extracellular space] + H+ [extracellular space] => 3 CMP [cytosol] + H+ [cytosol]

4. 3 methylbutanoic acid transport H symport
   3 methylbutanoic acid [cytosol] + H+ [cytosol] <=> 3 methylbutanoic acid [extracellular space] + H+ [extracellular space]

5. 3  UMP transport in via proton symport
   3 UMP [extracellular space] + H+ [extracellular space] => 3 UMP [cytosol] + H+ [cytosol]

6. MNXR68734
   4-Hydroxy-benzyl alcohol [extracellular space] <=> 4-Hydroxy-benzyl alcohol [cytosol]

7. Trans-4-Hydroxy-L-proline transport (transport mechanism unknown - evidence from biolog data)
   Trans 4 Hydroxy L proline [extracellular space] <=> Trans 4 Hydroxy L proline [cytosol]

8. 5 Methylthio D ribose transport inout via proton symport
   5-Methylthio-D-ribose [extracellular space] + H+ [extracellular space] => 5-Methylthio-D-ribose [cytosol] + H+ [cytosol]

9. L-alanine transport via ABC system
   L-Alanine [extracellular space] + ATP [cytosol] + H2O [cytosol] => ADP [cytosol] + L-Alanine [cytosol] + H+ [cytosol] + Phosphate [cytosol]
   Genes: k141_42_61 or k141_49_6 or k141_63_14 or k141_72_139

10. L-arabinose transport via proton symport
   L-Arabinose [extracellular space] + H+ [extracellular space] => L-Arabinose [cytosol] + H+ [cytosol]
   Genes: k141_121_181

11. L asparagine reversible transport via proton symport
   L-Asparagine [extracellular space] + H+ [extracellular space] => L-Asparagine [cytosol] + H+ [cytosol]
   Genes: k141_83_7

12. Arsenite transport via diffusion (extracellular to cytoplasm)
   Arsenite [cytosol] <=> Arsenite [extracellular space]

13. L-aspartate transport via ABC system, EC 3.6.3.21
   L-Aspartate [extracellular space] + ATP [cytosol] + H2O [cytosol] => ADP [cytosol] + L-Aspartate [cytosol] + H+ [cytosol] + Phosphate [cytosol]
   Genes: k141_42_61 or k141_49_8 or k141_63_14 or k141_67_8 or k141_72_139

14. L aspartate reversible transport via proton symport
   L-Aspartate [extracellular space] + H+ [extracellular space] => L-Aspartate [cytosol] + H+ [cytosol]
   Genes: k141_83_7

15. Biotin ABC transporter
   ATP [cytosol] + Biotin [extracellular space] + H2O [cytosol] => ADP [cytosol] + Biotin [cytosol] + H+ [cytosol] + Phosphate [cytosol]
   Genes: k141_10_21

16. Calcium efflux  via ABC system, EC 3.6.3.8
   ATP [cytosol] + Calcium [cytosol] + H2O [cytosol] => ADP [cytosol] + Calcium [extracellular space] + H+ [cytosol] + Phosphate [cytosol]
   Genes: k141_29_26

17. Cytochrome c peroxidase
   2 Ferrocytochrome c C42H53FeN8O6S2 [cytosol] + Hydrogen peroxide [periplasm] => 2 Ferricytochrome c C42H52FeN8O6S2 [cytosol] + 2 H2O [periplasm]
   Genes: k141_18_50

18. Cadmium transport out via ABC system, EC 3.6.3.3, 3.6.3.46
   ATP [cytosol] + Cadmium [cytosol] + H2O [cytosol] => ADP [cytosol] + Cadmium [extracellular space] + H+ [cytosol] + Phosphate [cytosol]
   Genes: k141_85_3

19. Choline transport via ABC system
   ATP [cytosol] + Choline [extracellular space] + H2O [cytosol] => ADP [cytosol] + Choline [cytosol] + H+ [cytosol] + Phosphate [cytosol]
   Genes: k141_17_7 or (k141_17_7 and k141_33_20)

20. Choline sulfate transport in via ABC system
   ATP [cytosol] + Choline sulfate [extracellular space] + H2O [cytosol] => ADP [cytosol] + Choline sulfate [cytosol] + H+ [cytosol] + Phosphate [cytosol]
   Genes: k141_17_7

21. MNXR1163
   ATP [cytosol] + Chsterol c [extracellular space] + H2O [cytosol] => ADP [cytosol] + Chsterol c [cytosol] + H+ [cytosol] + Phosphate [cytosol]
   Genes: k141_49_7

22. COAt
   Coenzyme A [extracellular space] <=> Coenzyme A [cytosol]

23. L-carnitine transport via ABC system
   ATP [cytosol] + L-Carnitine [extracellular space] + H2O [cytosol] => ADP [cytosol] + L-Carnitine [cytosol] + H+ [cytosol] + Phosphate [cytosol]
   Genes: k141_17_7

24. L-cysteine transport via ABC system, EC 3.6.3.21
   ATP [cytosol] + L-Cysteine [extracellular space] + H2O [cytosol] => ADP [cytosol] + L-Cysteine [cytosol] + H+ [cytosol] + Phosphate [cytosol]
   Genes: k141_42_61 or k141_63_14 or k141_72_139

25. Major Facilitator(MFS) TCDB:2.A.1.14.6
   Chloride [extracellular space] <=> Chloride [cytosol]
   Genes: k141_49_109

26. D-alanine transport via proton symport
   D-Alanine [extracellular space] + H+ [extracellular space] => D-Alanine [cytosol] + H+ [cytosol]
   Genes: k141_121_88

27. Dodecanoate transport via proton symport
   Dodecanoate (n-C12:0) [periplasm] + H+ [periplasm] => Dodecanoate (n-C12:0) [cytosol] + H+ [cytosol]

28. 5-Deoxy-D-ribose transport by diffusion
   5'-deoxyribose [cytosol] => 5'-deoxyribose [extracellular space]

29. D-serine transport via proton symport
   H+ [extracellular space] + D-Serine [extracellular space] => H+ [cytosol] + D-Serine [cytosol]
   Genes: k141_121_88

30. 1-deoxy-d-xyluose transport
   1-deoxy-D-xylulose [extracellular space] <=> 1-deoxy-D-xylulose [periplasm]

31. Iron (II) transport via ABC system
   ATP [cytosol] + Fe2+ [extracellular space] + H2O [cytosol] => ADP [cytosol] + Fe2+ [cytosol] + H+ [cytosol] + Phosphate [cytosol]
   Genes: k141_130_2 or k141_131_123 or k141_153_264 or k141_153_265 or (k141_105_8 and k141_153_265)

32. Iron (III) transport via ABC system, EC 3.6.3.30
   ATP [cytosol] + Iron (Fe3+) [extracellular space] + H2O [cytosol] => ADP [cytosol] + Iron (Fe3+) [cytosol] + H+ [cytosol] + Phosphate [cytosol]
   Genes: k141_105_9 or k141_10_6 or k141_153_264 or k141_153_265 or k141_41_20 or (k141_105_9 and k141_153_264) or (k141_153_264 and k141_153_265) or (k141_153_264 and k141_41_20)

33. Iron  III  dicitrate transport via ABC system
   ATP [cytosol] + 2 Citrate [extracellular space] + Iron (Fe3+) [extracellular space] + H2O [cytosol] => ADP [cytosol] + 2 Citrate [cytosol] + Iron (Fe3+) [cytosol] + H+ [cytosol] + Phosphate [cytosol]
   Genes: k141_153_265 or k141_30_18 or k141_33_65 or k141_41_20 or (k141_105_8 and k141_153_265) or (k141_105_8 and k141_41_20)

34. D-fructose transport in via proton symport (periplasm)
   D-Fructose [periplasm] + H+ [periplasm] => D-Fructose [cytosol] + H+ [cytosol]
   Genes: k141_72_437

35. D-galactonate transport via proton symport, reversible
   D-Galactonate [extracellular space] + H+ [extracellular space] => D-Galactonate [cytosol] + H+ [cytosol]
   Genes: k141_111_156

36. Galactarate transport in via proton symport
   D Galactarate [extracellular space] + H+ [extracellular space] => D Galactarate [cytosol] + H+ [cytosol]

37. Galactitol transport via PEP:Pyr PTS
   Galactitol [extracellular space] + Phosphoenolpyruvate [cytosol] => Galactitol 1-phosphate [cytosol] + Pyruvate [cytosol]
   Genes: k141_58_33

38. Galactose transport via PTS
   D-Galactose [extracellular space] + Phosphoenolpyruvate [cytosol] <=> D-Galactose 6-phosphate [cytosol] + Pyruvate [cytosol]

39. D-galacturonate transport via proton symport, reversible
   D-Galacturonate [extracellular space] + H+ [extracellular space] => D-Galacturonate [cytosol] + H+ [cytosol]
   Genes: k141_58_36

40. D galactose transport in via proton symport
   D-Galactose [extracellular space] + H+ [extracellular space] => D-Galactose [cytosol] + H+ [cytosol]
   Genes: k141_121_181 or k141_42_83 or k141_42_94

41. D gluconate transport via proton symport
   D Gluconate [extracellular space] + H+ [extracellular space] => D Gluconate [cytosol] + H+ [cytosol]

42. D-glucuronate transport via proton symport, reversible
   D-Glucuronate [extracellular space] + H+ [extracellular space] => D-Glucuronate [cytosol] + H+ [cytosol]
   Genes: k141_58_36

43. L-glutamine transport via ABC system, EC 3.6.3.21
   ATP [cytosol] + L-Glutamine [extracellular space] + H2O [cytosol] => ADP [cytosol] + L-Glutamine [cytosol] + H+ [cytosol] + Phosphate [cytosol]
   Genes: k141_42_61 or k141_48_43 or k141_63_14 or k141_67_8 or k141_72_139 or k141_84_53

44. Glucan transport via ATP transporter
   ATP [cytosol] + Beta-1,3/1,4-glucan (Barley, n=6, Glc beta1->3,4 Glc) [extracellular space] + H2O [cytosol] => ADP [cytosol] + Beta-1,3/1,4-glucan (Barley, n=6, Glc beta1->3,4 Glc) [cytosol] + H+ [cytosol] + Phosphate [cytosol]

45. Glucan transport via ATP transporter
   ATP [cytosol] + Beta-1,3/1,4-glucan (Barley, n=4, Glc beta1->3,4 Glc) [extracellular space] + H2O [cytosol] => ADP [cytosol] + Beta-1,3/1,4-glucan (Barley, n=4, Glc beta1->3,4 Glc) [cytosol] + H+ [cytosol] + Phosphate [cytosol]

46. L-glutamate transport via ABC system, EC 3.6.3.21
   ATP [cytosol] + L-Glutamate [extracellular space] + H2O [cytosol] => ADP [cytosol] + L-Glutamate [cytosol] + H+ [cytosol] + Phosphate [cytosol]
   Genes: k141_42_61 or k141_49_8 or k141_63_14 or k141_67_8 or k141_72_139

47. Glycine betaine transport via ABC system
   ATP [cytosol] + Glycine betaine [extracellular space] + H2O [cytosol] => ADP [cytosol] + Glycine betaine [cytosol] + H+ [cytosol] + Phosphate [cytosol]
   Genes: k141_17_7 or (k141_17_6 and k141_17_7) or (k141_17_7 and k141_33_20) or (k141_17_5 and k141_17_6 and k141_17_7)

48. Glycerol-3-phosphate : phosphate antiporter
   Glycerol 3-phosphate [extracellular space] + Phosphate [cytosol] => Glycerol 3-phosphate [cytosol] + Phosphate [extracellular space]
   Genes: k141_111_156

49. Glycine transport via ABC system
   ATP [cytosol] + Glycine [periplasm] + H2O [cytosol] => ADP [cytosol] + Glycine [cytosol] + H+ [cytosol] + Phosphate [cytosol]
   Genes: k141_26_34 or k141_67_8

50. Glutathione transport
   ATP [cytosol] + Reduced glutathione [extracellular space] + H2O [cytosol] => ADP [cytosol] + Reduced glutathione [cytosol] + H+ [cytosol] + Phosphate [cytosol]
   Genes: k141_42_61 or k141_67_8

51. H2s transport (diffusion)
   Hydrogen sulfide [cytosol] <=> Hydrogen sulfide [extracellular space]
   Genes: none (spontaneous)

52. Bicarbonate transport via ABC
   ATP [cytosol] + H2O [cytosol] + Bicarbonate [extracellular space] => ADP [cytosol] + H+ [cytosol] + Bicarbonate [cytosol] + Phosphate [cytosol]
   Genes: k141_48_30

53. Heme transport via ABC system, EC 3.6.3.41
   ATP [cytosol] + H2O [cytosol] + Protoheme [extracellular space] => ADP [cytosol] + H+ [cytosol] + Protoheme [cytosol] + Phosphate [cytosol]
   Genes: k141_105_8

54. THIA Transport
   3-[(3aS,4S,5R,7aS)-5-hydroxy-7a-methyl-1-oxo-octahydro-1H-indene-4-carboxylate [extracellular space] <=> 3-[(3aS,4S,5R,7aS)-5-hydroxy-7a-methyl-1-oxo-octahydro-1H-indene-4-carboxylate [cytosol]

55. L-histidine transport via ABC system, EC 3.6.3.21
   ATP [cytosol] + H2O [cytosol] + L-Histidine [extracellular space] => ADP [cytosol] + H+ [cytosol] + L-Histidine [cytosol] + Phosphate [cytosol]
   Genes: k141_42_61 or k141_49_8 or k141_63_14 or k141_72_139

56. Hydroxymethl pyrimidine phosphate ABC transport
   4-Amino-5-hydroxymethyl-2-methylpyrimidine [extracellular space] + ATP [cytosol] + H2O [cytosol] => 4-Amino-5-hydroxymethyl-2-methylpyrimidine [cytosol] + ADP [cytosol] + H+ [cytosol] + Phosphate [cytosol]
   Genes: k141_143_7

57. Na+/succinate symporter
   Sodium [extracellular space] + Succinate [extracellular space] => Sodium [cytosol] + Succinate [cytosol]
   Genes: k141_87_3

58. Ydroxyphenylacetate transport in via proton symporter
   4-Hydroxyphenylacetate [extracellular space] + H+ [extracellular space] => 4-Hydroxyphenylacetate [cytosol] + H+ [cytosol]

59. L-isoleucine transport via ABC system
   ATP [cytosol] + H2O [cytosol] + L-Isoleucine [extracellular space] => ADP [cytosol] + H+ [cytosol] + L-Isoleucine [cytosol] + Phosphate [cytosol]
   Genes: k141_42_61 or k141_49_6 or k141_63_14 or k141_72_139

60. Inositol transport in via ABC transport
   ATP [cytosol] + H2O [cytosol] + Myo-Inositol [extracellular space] => ADP [cytosol] + H+ [cytosol] + Myo-Inositol [cytosol] + Phosphate [cytosol]
   Genes: k141_72_90

61. Inositol transport in via proton symport
   H+ [extracellular space] + Myo-Inositol [extracellular space] => H+ [cytosol] + Myo-Inositol [cytosol]
   Genes: k141_117_1 or k141_121_181 or k141_42_94

62. Cysteate transport via ABC system
   L-Cysteate [extracellular space] + ATP [cytosol] + H2O [cytosol] => L-Cysteate [cytosol] + ADP [cytosol] + H+ [cytosol] + Phosphate [cytosol]
   Genes: k141_26_87

63. L-leucine transport via ABC system
   ATP [cytosol] + H2O [cytosol] + L-Leucine [extracellular space] => ADP [cytosol] + H+ [cytosol] + L-Leucine [cytosol] + Phosphate [cytosol]
   Genes: k141_42_61 or k141_49_6 or k141_63_14 or k141_72_139

64. Lipoate transport via proton symport
   H+ [extracellular space] + Lipoate [extracellular space] => H+ [cytosol] + Lipoate [cytosol]
   Genes: k141_63_28

65. Laminoribiose transport via ABC-transporter
   ATP [cytosol] + H2O [cytosol] + Laminaribiose [extracellular space] => ADP [cytosol] + H+ [cytosol] + Laminaribiose [cytosol] + Phosphate [cytosol]

66. D-Malate transport (transport mechanism unknown - evidence from biolog data)
   D-Malate [extracellular space] <=> D-Malate [cytosol]

67. L malate reversible transport via proton symport
   H+ [extracellular space] + L-Malate [extracellular space] => H+ [cytosol] + L-Malate [cytosol]
   Genes: k141_83_7

68. Namalate symporter
   L-Malate [extracellular space] + Sodium [extracellular space] => L-Malate [cytosol] + Sodium [cytosol]
   Genes: k141_87_3

69. Mannotetraose transport via ABC transporter
   ATP [cytosol] + H2O [cytosol] + Mannotetraose [extracellular space] => ADP [cytosol] + H+ [cytosol] + Mannotetraose [cytosol] + Phosphate [cytosol]

70. L methionine R oxide transport via ABC system
   ATP [cytosol] + H2O [cytosol] + L methionine R oxide [extracellular space] => ADP [cytosol] + H+ [cytosol] + L methionine R oxide [cytosol] + Phosphate [cytosol]
   Genes: k141_109_7 or k141_17_7

71. L methionine S oxide transport via ABC system
   ATP [cytosol] + H2O [cytosol] + L Methionine S oxide [extracellular space] => ADP [cytosol] + H+ [cytosol] + L Methionine S oxide [cytosol] + Phosphate [cytosol]
   Genes: k141_109_7 or k141_17_7

72. L-methionine transport via ABC system
   ATP [cytosol] + H2O [cytosol] + L-Methionine [extracellular space] => ADP [cytosol] + H+ [cytosol] + L-Methionine [cytosol] + Phosphate [cytosol]
   Genes: k141_109_7 or k141_132_24 or k141_17_7 or k141_33_20 or k141_42_61 or k141_63_14 or k141_72_139

73. Na+/fumarate symporter
   Fumarate [extracellular space] + Sodium [extracellular space] => Fumarate [cytosol] + Sodium [cytosol]
   Genes: k141_87_3

74. Methanesulfonate transport via ABC system
   ATP [cytosol] + H2O [cytosol] + Methanesulfonate [extracellular space] => ADP [cytosol] + H+ [cytosol] + Methanesulfonate [cytosol] + Phosphate [cytosol]
   Genes: k141_26_87

75. NADH: quinone oxidoreductas, NQR-type
   4 H+ [cytosol] + Sodium [cytosol] + Nicotinamide adenine dinucleotide - reduced [cytosol] + Ubiquinone-8 [cytosol] => 3 H+ [periplasm] + Sodium [periplasm] + Nicotinamide adenine dinucleotide [cytosol] + Ubiquinol-8 [cytosol]
   Genes: k141_46_27 and k141_46_29 and k141_46_30 and k141_46_31

76. Potassium/sodium symport system (periplasm)
   Potassium [periplasm] + Sodium [periplasm] => Potassium [cytosol] + Sodium [cytosol]
   Genes: k141_20_3

77. Potassium transport via uniport (facilitated diffusion)
   Potassium [extracellular space] <=> Potassium [cytosol]
   Genes: k141_121_77

78. NAKtr
   Potassium [cytosol] + Sodium [extracellular space] => Potassium [extracellular space] + Sodium [cytosol]
   Genes: k141_23_7

79. Potassium ABC transporter, EC 3.6.3.10, 3.6.3.12
   ATP [cytosol] + H2O [cytosol] + Potassium [extracellular space] => ADP [cytosol] + H+ [cytosol] + Potassium [cytosol] + Phosphate [cytosol]
   Genes: k141_117_21 or k141_57_1 or k141_57_2 or (k141_57_1 and k141_57_2) or (k141_57_1 and k141_57_2 and k141_57_3)

80. Sodium proton antiporter (H:NA is 2)
   2 H+ [extracellular space] + Sodium [cytosol] => 2 H+ [cytosol] + Sodium [extracellular space]
   Genes: k141_120_21 or k141_58_81 or (k141_111_107 and k141_120_21)

81. Ammonia ireversible transport (periplasm)
   H+ [periplasm] + Ammonium [periplasm] => H+ [cytosol] + Ammonium [cytosol]
   Genes: k141_87_8

82. OXAt_1
   Oxalate [extracellular space] <=> Oxalate [cytosol]

83. PIMEtr
   Pimelate [extracellular space] => Pimelate [cytosol]

84. Phosphate transport via ABC system, EC 3.6.3.27
   ATP [cytosol] + H2O [cytosol] + Phosphate [extracellular space] => ADP [cytosol] + H+ [cytosol] + 2 Phosphate [cytosol]
   Genes: k141_20_34 or k141_60_15 or k141_60_16 or k141_60_17 or k141_60_18 or (k141_60_15 and k141_60_16) or (k141_60_15 and k141_60_17) or (k141_60_15 and k141_60_16 and k141_60_17) or (k141_60_15 and k141_60_16 and k141_60_18) or (k141_60_15 and k141_60_17 and k141_60_18) or (k141_60_15 and k141_60_16 and k141_60_17 and k141_60_18)

85. Phosphate transport in/out via three Na+ symporter
   3 Sodium [extracellular space] + Phosphate [extracellular space] => 3 Sodium [cytosol] + Phosphate [cytosol]
   Genes: k141_29_13

86. Inorganic diphosphatase (sodium translocation)
   H2O [cytosol] + Sodium [cytosol] + Diphosphate [cytosol] => H+ [cytosol] + Sodium [extracellular space] + 2 Phosphate [cytosol]
   Genes: k141_109_2

87. Diphosphate transport in via ABC system
   ATP [cytosol] + H2O [cytosol] + Diphosphate [extracellular space] => ADP [cytosol] + H+ [cytosol] + Phosphate [cytosol] + Diphosphate [cytosol]
   Genes: k141_60_15 and k141_60_17 and k141_60_18

88. Diphosphate transporter,
   H+ [extracellular space] + Diphosphate [extracellular space] => H+ [cytosol] + Diphosphate [cytosol]
   Genes: k141_20_34

89. L-proline transport via ABC system
   ATP [cytosol] + H2O [cytosol] + L-Proline [extracellular space] => ADP [cytosol] + H+ [cytosol] + Phosphate [cytosol] + L-Proline [cytosol]
   Genes: k141_42_61 or k141_63_14 or k141_72_139 or (k141_17_6 and k141_17_7) or (k141_17_5 and k141_17_6 and k141_17_7)

90. Putrescine transport via ABC system, EC 3.6.3.31
   ATP [cytosol] + H2O [cytosol] + Putrescine [extracellular space] => ADP [cytosol] + H+ [cytosol] + Phosphate [cytosol] + Putrescine [cytosol]
   Genes: k141_10_6 or (k141_10_4 and k141_10_6) or (k141_10_5 and k141_10_6) or (k141_10_3 and k141_10_4 and k141_10_6) or (k141_10_3 and k141_10_4 and k141_10_5 and k141_10_6)

91. Agmatine/putrescine antiporter (periplasm)
   Agmatine [periplasm] + Putrescine [cytosol] <=> Agmatine [cytosol] + Putrescine [periplasm]

92. Raffinose transport in via proton symport
   H+ [extracellular space] + Raffinose [extracellular space] => H+ [cytosol] + Raffinose [cytosol]

93. Riboflavin transport in via proton symport
   H+ [extracellular space] + Riboflavin C17H20N4O6 [extracellular space] => H+ [cytosol] + Riboflavin C17H20N4O6 [cytosol]
   Genes: k141_10_21

94. SALCt
   Salicylate [extracellular space] <=> Salicylate [cytosol]

95. L-serine transport via ABC system (periplasm)
   ATP [cytosol] + H2O [cytosol] + L-Serine [periplasm] => ADP [cytosol] + H+ [cytosol] + Phosphate [cytosol] + L-Serine [cytosol]
   Genes: k141_26_34

96. Siderophore Mediated Iron Acquisition: Staphyloferrin A transport via ABC
   ATP [cytosol] + H2O [cytosol] + Iron bound extracellular staphyloferrin B [extracellular space] => ADP [cytosol] + Fe2+ [cytosol] + H+ [cytosol] + Phosphate [cytosol] + Staphyloferrin B [cytosol]
   Genes: k141_153_265

97. STFRNBt
   Staphyloferrin B [cytosol] => Staphyloferrin B [extracellular space]

98. Siderophore Mediated Iron Acquisition: Staphyloferrin B transport via ABC
   ATP [cytosol] + H2O [cytosol] + Iron bound extracellular staphyloferrin A [extracellular space] => ADP [cytosol] + Fe2+ [cytosol] + H+ [cytosol] + Phosphate [cytosol] + Staphyloferrin A [cytosol]
   Genes: k141_105_8 and k141_153_265

99. Siderophore Mediated Iron Acquisition: Staphyloferrin A export
   ATP [cytosol] + H2O [cytosol] + Staphyloferrin A [cytosol] => ADP [cytosol] + H+ [cytosol] + Phosphate [cytosol] + Staphyloferrin A [extracellular space]
   Genes: k141_153_265

100. Sulfate transport in via proton symport
   H+ [extracellular space] + Sulfate [extracellular space] => H+ [cytosol] + Sulfate [cytosol]
   Genes: k141_112_67

101. Spermidine transport via ABC system, EC 3.6.3.31
   ATP [cytosol] + H2O [cytosol] + Spermidine [extracellular space] => ADP [cytosol] + H+ [cytosol] + Phosphate [cytosol] + Spermidine [cytosol]
   Genes: k141_10_4 or k141_10_6 or (k141_10_4 and k141_10_6) or (k141_10_5 and k141_10_6) or (k141_10_3 and k141_10_4 and k141_10_6) or (k141_10_3 and k141_10_4 and k141_10_5 and k141_10_6)

102. Sulfate transport via ABC system, EC 3.6.3.25
   ATP [cytosol] + H2O [cytosol] + Sulfate [extracellular space] => ADP [cytosol] + H+ [cytosol] + Phosphate [cytosol] + Sulfate [cytosol]
   Genes: k141_112_67 or k141_49_8

103. Sulfur diffusion
   Sulfur [extracellular space] <=> Sulfur [cytosol]
   Genes: none (spontaneous)

104. D-tartrate transport (transport mechanism unknown - evidence from biolog data)
   D-tartrate [extracellular space] <=> D-tartrate [cytosol]

105. Taurine transport via ABC system, EC 3.6.3.36
   ATP [cytosol] + H2O [cytosol] + Taurine [extracellular space] => ADP [cytosol] + H+ [cytosol] + Phosphate [cytosol] + Taurine [cytosol]
   Genes: k141_132_32 or k141_26_87

106. Thiamine transport via ABC system
   ATP [cytosol] + H2O [cytosol] + Thiamin [extracellular space] => ADP [cytosol] + H+ [cytosol] + Phosphate [cytosol] + Thiamin [cytosol]
   Genes: k141_143_7

107. Urate permease
   H+ [extracellular space] + Urate [extracellular space] => H+ [cytosol] + Urate [cytosol]
   Genes: k141_121_91 or k141_84_45

108. Uracil transport in via proton symport
   H+ [extracellular space] + Uracil [extracellular space] => H+ [cytosol] + Uracil [cytosol]
   Genes: k141_121_91 or k141_84_45

109. L-valine transport via ABC system
   ATP [cytosol] + H2O [cytosol] + L-Valine [extracellular space] => ADP [cytosol] + H+ [cytosol] + Phosphate [cytosol] + L-Valine [cytosol]
   Genes: k141_42_61 or k141_49_6 or k141_63_14 or k141_72_139

110. Xanthine transport in via proton symport
   H+ [extracellular space] + Xanthine [extracellular space] => H+ [cytosol] + Xanthine [cytosol]
   Genes: k141_121_91 or k141_84_45

111. Xylotriose ABC transport
   ATP [cytosol] + H2O [cytosol] + Xylotriose [extracellular space] => ADP [cytosol] + H+ [cytosol] + Phosphate [cytosol] + Xylotriose [cytosol]
   Genes: k141_48_30

112. Oligo-xylan ABC transport
   ATP [cytosol] + H2O [cytosol] + Xylan (4 backbone units, 1 glcur side chain) [extracellular space] => ADP [cytosol] + H+ [cytosol] + Phosphate [cytosol] + Xylan (4 backbone units, 1 glcur side chain) [cytosol]
   Genes: k141_48_30

113. Xylobiose ABC transport
   ATP [cytosol] + H2O [cytosol] + Xylobiose [extracellular space] => ADP [cytosol] + H+ [cytosol] + Phosphate [cytosol] + Xylobiose [cytosol]
   Genes: k141_48_30

114. D-xylose transport via ABC system
   ATP [cytosol] + H2O [cytosol] + D-Xylose [extracellular space] => ADP [cytosol] + H+ [cytosol] + Phosphate [cytosol] + D-Xylose [cytosol]
   Genes: k141_48_30 or k141_87_27

115. D-xylose transport in via proton symport
   H+ [extracellular space] + D-Xylose [extracellular space] => H+ [cytosol] + D-Xylose [cytosol]
   Genes: k141_121_181 or k141_42_94

116. Zinc transport via ABC system, EC 3.6.3.5
   ATP [cytosol] + H2O [cytosol] + Zinc [extracellular space] => ADP [cytosol] + H+ [cytosol] + Phosphate [cytosol] + Zinc [cytosol]
   Genes: k141_121_257 or k141_41_20 or k141_42_72 or k141_85_3 or (k141_150_151 and k141_41_20)

117. Facilitated diffusion
   Folate [extracellular space] => Folate [cytosol]
   Genes: k141_10_21

118. Acetoin transport via ABC system
   R Acetoin [extracellular space] + ATP [cytosol] + H2O [cytosol] => R Acetoin [cytosol] + ADP [cytosol] + H+ [cytosol] + Phosphate [cytosol]
   Genes: k141_132_24 or (k141_10_21 and k141_84_53)

119. Acetoin efflux  via ABC system
   R Acetoin [cytosol] + ATP [cytosol] + H2O [cytosol] => R Acetoin [extracellular space] + ADP [cytosol] + H+ [cytosol] + Phosphate [cytosol]
   Genes: k141_10_21 and k141_84_53

120. Cobalt (Co+2) transport via diffusion (extracellular to cytoplasm)
   Co2+ [cytosol] <=> Co2+ [extracellular space]
   Genes: k141_118_2 or k141_59_19

121. Cobalt transport via ABC system
   ATP [cytosol] + Co2+ [extracellular space] + H2O [cytosol] => ADP [cytosol] + Co2+ [cytosol] + H+ [cytosol] + Phosphate [cytosol]
   Genes: k141_121_257 or k141_26_87 or k141_63_14 or k141_81_15

122. Copper transport via ABC system, EC 3.6.3.4
   ATP [cytosol] + Copper [extracellular space] + H2O [cytosol] => ADP [cytosol] + Copper [cytosol] + H+ [cytosol] + Phosphate [cytosol]
   Genes: k141_46_49

123. Copper export via ATPase, EC 3.6.3.4
   ATP [cytosol] + Copper [cytosol] + H2O [cytosol] => ADP [cytosol] + Copper [extracellular space] + H+ [cytosol] + Phosphate [cytosol]
   Genes: k141_46_49

124. LACLt2
   L-Lactate [extracellular space] <=> L-Lactate [cytosol]
   Genes: k141_31_33

125. Malate HNa lactate antiporter
   2 H+ [extracellular space] + L-Lactate [cytosol] + L-Malate [extracellular space] + Sodium [cytosol] => 2 H+ [cytosol] + L-Lactate [extracellular space] + L-Malate [cytosol] + Sodium [extracellular space]
   Genes: k141_111_107

126. D-methionine transport via ABC system
   ATP [cytosol] + H2O [cytosol] + D-Methionine [extracellular space] => ADP [cytosol] + H+ [cytosol] + D-Methionine [cytosol] + Phosphate [cytosol]
   Genes: k141_109_7 or k141_132_24 or k141_17_7 or k141_33_20 or (k141_17_6 and k141_42_61)

127. Methionine antiporter
   H+ [extracellular space] + D-Methionine [cytosol] => H+ [cytosol] + D-Methionine [extracellular space]
   Genes: k141_68_18

128. Magnesium transport via ABC system, EC 3.6.3.2
   ATP [cytosol] + H2O [cytosol] + Magnesium [extracellular space] => ADP [cytosol] + H+ [cytosol] + Magnesium [cytosol] + Phosphate [cytosol]
   Genes: k141_118_2 or k141_72_52

129. Magnesium transport in/out via permease (no H+)
   Magnesium [cytosol] <=> Magnesium [extracellular space]
   Genes: k141_113_15 or k141_118_2 or k141_121_79 or k141_59_19

130. Manganese transport via ABC system, EC 3.6.3.35
   ATP [cytosol] + H2O [cytosol] + Manganese [extracellular space] => ADP [cytosol] + H+ [cytosol] + Manganese [cytosol] + Phosphate [cytosol]
   Genes: k141_143_7 or k141_41_20 or (k141_150_151 and k141_41_20)

131. Mn2t
   2 H+ [extracellular space] + Manganese [cytosol] => 2 H+ [cytosol] + Manganese [extracellular space]
   Genes: k141_11_59

132. Manganese transport in via proton symport
   H+ [extracellular space] + Manganese [extracellular space] => H+ [cytosol] + Manganese [cytosol]
   Genes: k141_11_59

133. Molybdate transport via ABC system, EC 3.6.3.29
   ATP [cytosol] + H2O [cytosol] + Molybdate [extracellular space] => ADP [cytosol] + H+ [cytosol] + Molybdate [cytosol] + Phosphate [cytosol]
   Genes: k141_130_2 or k141_140_21

134. T06232b, EC 3.6.3.29
   ATP [cytosol] + H2O [cytosol] + Molybdate [cytosol] => ADP [cytosol] + H+ [cytosol] + Molybdate [extracellular space] + Phosphate [cytosol]
   Genes: k141_130_2

135. Nickel transport via ABC system, EC 3.6.3.24
   ATP [cytosol] + H2O [cytosol] + Nickel [extracellular space] => ADP [cytosol] + H+ [cytosol] + Nickel [cytosol] + Phosphate [cytosol]
   Genes: k141_26_60

136. Nickel transport in/out via permease(noH+)
   Nickel [cytosol] <=> Nickel [extracellular space]
   Genes: k141_59_19

137. D-ribose transport via ABC system, EC 3.6.3.17
   ATP [cytosol] + H2O [cytosol] + D-Ribose [extracellular space] => ADP [cytosol] + H+ [cytosol] + Phosphate [cytosol] + D-Ribose [cytosol]
   Genes: k141_109_7 or k141_87_27

138. D ribose transport out via ABC system
   ATP [cytosol] + H2O [cytosol] + D-Ribose [cytosol] => ADP [cytosol] + H+ [cytosol] + Phosphate [cytosol] + D-Ribose [extracellular space]
   Genes: k141_109_7

Genes: k141_132_24, k141_10_21, k141_84_53, k141_42_61, k141_49_6, k141_63_14, k141_72_139, k141_121_181, k141_83_7, k141_49_8, k141_67_8, k141_29_26, k141_18_50, k141_85_3, k141_17_7, k141_33_20, k141_49_7, k141_118_2, k141_59_19, k141_121_257, k141_26_87, k141_81_15, k141_49_109, k141_46_49, k141_121_88, k141_130_2, k141_131_123, k141_153_264, k141_153_265, k141_105_8, k141_105_9, k141_10_6, k141_41_20, k141_30_18, k141_33_65, k141_72_437, k141_111_156, k141_58_33, k141_58_36, k141_42_83, k141_42_94, k141_48_43, k141_17_6, k141_17_5, k141_26_34, k141_48_30, k141_143_7, k141_87_3, k141_72_90, k141_117_1, k141_117_21, k141_57_1, k141_57_2, k141_57_3, k141_121_77, k141_31_33, k141_63_28, k141_111_107, k141_109_7, k141_68_18, k141_72_52, k141_113_15, k141_121_79, k141_150_151, k141_11_59, k141_140_21, k141_46_27, k141_46_29, k141_46_30, k141_46_31, k141_20_3, k141_23_7, k141_120_21, k141_58_81, k141_87_8, k141_26_60, k141_20_34, k141_60_15, k141_60_16, k141_60_17, k141_60_18, k141_29_13, k141_109_2, k141_10_4, k141_10_5, k141_10_3, k141_87_27, k141_112_67, k141_132_32, k141_121_91, k141_84_45, k141_42_72

Subsystem: Transport